One subsystem of AGORA2 Escherichia coli KTE218, a genome-scale metabolic model of Escherichia coli KTE218, version 2.01: 16 reactions and 23 genes.

1. 3,4-Dihydroxy-2-butanone-4-phosphate synthase, EC 4.1.99.12
   D-ribulose 5-phosphate(2-) -> 3,4-dihydroxy-2-butanone 4-phosphate + Formate + H+  (cytosol)
   Genes: 1181764.3.4086_6.peg

2. riboflavin synthase, EC 2.5.1.9
   4-(1-D-Ribitylamino)-5-aminouracil + 3,4-dihydroxy-2-butanone 4-phosphate -> 6,7-Dimethyl-8-(1-D-ribityl)lumazine + 2 H2O + phosphate  (cytosol)
   Genes: 1181764.3.1350_8.peg

3. riboflavin synthase, EC 2.5.1.9
   2 6,7-Dimethyl-8-(1-D-ribityl)lumazine -> 4-(1-D-Ribitylamino)-5-aminouracil + Riboflavin  (cytosol)
   Genes: 1181764.3.2519_10.peg

4. CTP:riboflavin 5-phosphotransferase
   CTP + Riboflavin <-> CDP + FMN + H+  (cytosol)
   Genes: WP_001296434.1

5. Acid Phosphatase (FMN), EC 3.1.3.2
   FMN + H2O -> phosphate + Riboflavin  (cytosol)
   Genes: WP_000114254.1

6. Riboflavin Kinase, EC 2.7.1.26
   ATP + Riboflavin -> ADP + FMN + H+  (cytosol)
   Genes: 1181764.3.891_19_17.peg

7. FMN Adenylyltransferase, EC 2.7.7.2
   ATP + FMN + H+ -> FAD + Diphosphate  (cytosol)
   Genes: 1181764.3.891_19_17.peg

8. FMN reductase, EC 1.5.1.29
   FMN + H+ + NADH -> Reduced FMN + NAD+  (cytosol)
   Genes: A17A_RS14655 or WP_001179443.1

9. diaminohydroxyphosphoribosylaminopryrimidine deaminase (25drapp), EC 3.5.4.26
   2,5-Diamino-6-(ribosylamino)-4-(3H)-pyrimidinone 5-phosphate + H2O + H+ -> 5-Amino-6-(5-phosphoribosylamino)uracil + Ammonium  (cytosol)
   Genes: 1181764.3.1349_2_5.peg

10. 5-amino-6-(5-phosphoribosylamino)uracil reductase, EC 1.1.1.193
   5-Amino-6-(5-phosphoribosylamino)uracil + H+ + NADPH -> 5-Amino-6-(5-phosphoribitylamino)uracil + NADP+  (cytosol)
   Genes: 1181764.3.1349_2_5.peg

11. pyrimidine phosphatase, EC 3.1.3.-
   5-Amino-6-(5-phosphoribitylamino)uracil + H2O -> 4-(1-D-Ribitylamino)-5-aminouracil + phosphate  (cytosol)
   Genes: WP_001298457.1

12. Ferroxidase, EC 1.16.3.1
   4 Fe2+ + 4 H+ + O2 -> 4 Fe3+ + 2 H2O  (cytosol)
   Genes: A17A_RS15260

13. GTP cyclohydrolase II, EC 3.5.4.25
   GTP + 3 H2O -> 2,5-Diamino-6-hydroxy-4-(5-phosphoribosylamino)-pyrimidine + Formate + 2 H+ + Diphosphate  (cytosol)
   Genes: 1181764.3.2216.peg

14. diaminohydroxyphosphoribosylaminopyrimidine deaminase, EC 3.5.4.26
   2,5-Diamino-6-hydroxy-4-(5-phosphoribosylamino)-pyrimidine + H2O + H+ -> 5-Amino-6-(5-phosphoribosylamino)uracil + Ammonium  (cytosol)
   Genes: (A17A_RS16910 and A17A_RS16910) or (WP_000012245.1 or A17A_RS05465)

15. GTP diphosphokinase, EC 2.7.6.5
   ATP + GTP -> AMP + Guanosine 3-diphosphate 5-triphosphate + H+  (cytosol)
   Genes: A17A_RS05980 or A17A_RS01185 or WP_000226815.1

16. 5-Nucleotidase (dTMP), EC 3.1.3.35, 3.1.3.5, 3.1.3.89
   H2O + NMN -> phosphate + N-Ribosylnicotinamide  (cytosol)
   Genes: (A17A_RS21915 or A17A_RS21900 or A17A_RS21910 or A17A_RS16585) or A17A_RS21250

Subsystem: Vitamin B2 metabolism